NA (lgerlin/xfas-metabolic-model): Threonine and Lysine Metabolism
Organism: an organism or community that the file does not name
12 reactions and 11 genes.
The model file names no subsystems; reactions are grouped by the subsystem or pathway that their identifiers have in BiGG, VMH, KEGG or MetaCyc, so a group may be only a fragment of its pathway.

1. Aspartate kinase, EC 2.7.2.4
   L_Aspartate + ATP <-> ADP + 4 Phospho L aspartate  (cytosol)
   Genes: XFCFBP8418_020380

2. Succinyl-diaminopimelate desuccinylase, EC 3.5.1.18
   N Succinyl LL 2 6 diaminoheptanedioate + H2O -> Succinate + LL 2 6 Diaminoheptanedioate  (cytosol)
   Genes: XFCFBP8418_015120

3. Diaminopimelate epimerase, EC 5.1.1.7
   LL 2 6 Diaminoheptanedioate <-> meso 2 6 Diaminoheptanedioate  (cytosol)
   Genes: XFCFBP8418_002870

4. Diaminopimelate decarboxylase, EC 4.1.1.20
   meso 2 6 Diaminoheptanedioate + proton H -> CO2 + L_Lysine  (cytosol)
   Genes: XFCFBP8418_023860

5. L-allo-threonine dehydrogenase, EC 1.1.1.381
   NADP+ + L Allo threonine <-> proton H + Nicotinamide adenine dinucleotide phosphate reduced + L 2 Amino 3 oxobutanoate  (cytosol)
   Genes: XFCFBP8418_015390

6. Dihydrodipicolinate reductase (NADPH), EC 1.3.1.26
   2 3 Dihydrodipicolinate + Nicotinamide adenine dinucleotide phosphate reduced + proton H -> 2 3 4 5 Tetrahydrodipicolinate + NADP+  (cytosol)
   Genes: XFCFBP8418_023980

7. Tetrahydrodipicolinate succinylase, EC 2.3.1.117
   Succinyl_CoA + 2 3 4 5 Tetrahydrodipicolinate + H2O -> Coenzyme_A + N Succinyl 2 L amino 6 oxoheptanedioate  (cytosol)
   Genes: XFCFBP8418_015100

8. Succinyldiaminopimelate transaminase, EC 2.6.1.17
   N Succinyl LL 2 6 diaminoheptanedioate + 2_Oxoglutarate <-> N Succinyl 2 L amino 6 oxoheptanedioate + L_Glutamate  (cytosol)
   Genes: XFCFBP8418_003360

9. Homoserine dehydrogenase (NADPH), EC 1.1.1.3
   L_Homoserine + NADP+ <-> L Aspartate 4 semialdehyde + Nicotinamide adenine dinucleotide phosphate reduced + proton H  (cytosol)
   Genes: XFCFBP8418_020380

10. Dihydrodipicolinate synthase
   Pyruvate + L Aspartate 4 semialdehyde -> 2 H2O + proton H + 2 3 Dihydrodipicolinate  (cytosol)
   Genes: XFCFBP8418_009670

11. Homoserine kinase, EC 2.7.1.39
   L_Homoserine + ATP -> ADP + O Phospho L homoserine + proton H  (cytosol)
   Genes: XFCFBP8418_020370

12. Threonine synthase, EC 4.2.3.1
   H2O + O Phospho L homoserine -> L_Threonine + Phosphate  (cytosol)
   Genes: XFCFBP8418_020360

Genes: XFCFBP8418_020380, XFCFBP8418_015100, XFCFBP8418_015120, XFCFBP8418_023860, XFCFBP8418_020360, XFCFBP8418_015390, XFCFBP8418_020370, XFCFBP8418_002870, XFCFBP8418_003360, XFCFBP8418_023980, XFCFBP8418_009670